G_Polyamine metabolism in an organism or community that the file does not name
Subsystem of haeplu (asaldivar93/haematococcus_lacustris), a genome-scale metabolic model of an organism or community that the file does not name. It holds 6 reactions and 9 genes.

reaction | equation | compartment | EC | gene rule | PMID
arginine decarboxylase, mitochondrial | L-Arginine + H+ => Agmatine + CO2 | mitochondrion | 4.1.1.19 | - | -
agmatine deiminase, mitochondria | Agmatine + H+ + H2O => N-carbamoylputrescine + Ammonium | mitochondrion | 3.5.3.12 | KAL6759516.1 | -
ornithine decarboxylase | H+ + L-Ornithine => CO2 + Putrescine | cytoplasm | 4.1.1.17 | KAL6757443.1 | -
ornithine decarboxylase, chloroplast | H+ + L-Ornithine => CO2 + Putrescine | chloroplast | 4.1.1.17 | KAL6757443.1 | -
putrescine:oxygen oxidoreductase | H2O + O2 + Putrescine <=> 4-Aminobutanal + Hydrogen peroxide + Ammonium | mitochondrion | 1.4.3.10, 1.4.3.22, 1.4.3.6 | KAL6748783.1 or KAL6763992.1 or KAL6761466.1 | -
4-Aminobutyraldehyde:NAD+ oxidoreductase | 4-Aminobutanal + H2O + Nicotinamide adenine dinucleotide phosphate => 4-Aminobutanoate + 2 H+ + Nicotinamide adenine dinucleotide phosphate - reduced | mitochondrion | 1.2.1, 1.2.1.3 | KAL6751176.1 or KAL6763095.1 or KAL6755042.1 or KAL6761955.1 or KAL6751176.1 or KAL6763095.1 or KAL6755042.1 or KAL6761955.1 | -